SRR9206217.asm1 (Gibbons-Lab/2021_microbiome_course_data): Exchange and demand reactions
Organism: an organism or community that the file does not name
230 reactions.

Boundary reactions, cytosol, leaves the system: 2-Octaprenyl-6-hydroxyphenol; Aminoacetaldehyde; Siroheme.
Boundary reactions, extracellular space, both ways: (S)-Propane-1,2-diol; 1,4-alpha-D-glucan; 2,5-diketo-D-gluconate; N 2 methyl 3 5 dinitrophenyl 4 methyl 3 5 dinitroaniline; 2 methylpropanoic acid; D-Glycerate 2-phosphate; 2-Phosphoglycolate; N N bis 3 5 dinitrotolyl amine; 3 AMP; 3 CMP; Guanosine 3 phosphate; 3 methylbutanoic acid; 3-Phospho-D-glycerate; 3 UMP; 4-Aminobutanoate; 4-Aminobenzoate; 4-Amino-5-hydroxymethyl-2-methylpyrimidine; Trans 4 Hydroxy L proline; 4 Oxopentanoate; 5'-deoxyribose; 6-Phospho-D-gluconate; L-alanine-D-glutamate-meso-2,6-diaminoheptanedioate; L-alanine-L-glutamate; Alpha L Arabinan; L-Cysteate; 3 hydroxyheptanoic acid; 3 Hydroxy 7 phenylheptanoic acid; 3 Hydroxy 6 phenylhexanoic acid; 3 Hydroxy 8 phenyloctanoic acid; 3 Hydroxy 5 phenylpentanoic acic; D-Arabitol; L Arabinitol; Acetaldehyde; N-Acetyl-D-glucosamine; N-Acetyl-D-mannosamine; R Acetoin; 2-Oxoglutarate; D-Alanine; L-Alanine; Alginate 5 units of D mannuronate completelly acetylated; Allantoin; N-Acetyl-D-glucosamine(anhydrous)N-Acetylmuramic acid; L-Arabinose; Alpha-L-Arabinan (3 subunits); Arbutin 6-phosphate; Arbutin; L-Arginine; L-Ascorbate; L-Asparagine; L-Aspartate; Benzoate; Calcium; L-Carnosine; Cellobiose; Choline; Choline sulfate; N,N'-diacetylchitobiose; Citrate; Chloride; CO2; Co2+; L-Carnitine; Copper; L-Cysteine; 2,3-dihydroxybenzoate; Deoxyadenosine; Decanoate (n-C10:0); Deoxycytidine; Deoxyguanosine; Dihydroxyacetone; Diacetyl; Deoxyinosine; Deoxyribose; Deoxyuridine; Enterochelin; Ethanolamine; D-Fructose 6-phosphate; Formaldehyde; Fe2+; Iron (Fe3+); Fe(III)dicitrate; 2-3-dihydroxybenzoylserine trimer-Fe-III; Ferrypyoverdine P putida KT2440 specific; Fe-enterobactin; Folate; Formate; D-Fructose; D-Glucose 1-phosphate; Sn-Glycero-3-phosphocholine; Glycerophosphoglycerol; Glycerophosphoserine; D-Glucose 6-phosphate; Beta D-Galactose; D-Galactose; Galactitol; D-Galacturonate; D-Glucosamine 6-phosphate; D-Glucosamine; Glycolaldehyde; D-Glucose; D-Glucarate; D-Glucuronate; L-Glutamine; L-Glutamate; Beta-1,3/1,4-glucan (Barley, n=4, Glc beta1->3,4 Glc); Beta-1,3/1,4-glucan (Barley, n=6, Glc beta1->3,4 Glc); Glycine; D-Glyceraldehyde; Glycine betaine; Glycerol 2-phosphate; Glycerol 3-phosphate; Glycerol; Reduced glutathione; Guanine; Hydrogen peroxide; H2O; Hydrogen sulfide; H+; L-Histidine; Heptanoate; Hexanoate (n-C6:0); Isobutanol; L-Isoleucine; Indole; Myo-Inositol; Inosine; Iron bound extracellular staphyloferrin A; Iron bound extracellular staphyloferrin B; Isovalerate; Potassium; L-Lactate; Lactose; L-Leucine; Laminaribiose; L-Lysine; L-Lyxose; M-Xylene; L-Malate; Maltose; D-Mannose 6-phosphate; D-Mannose; Mannotetraose; Methanol; D-Methionine; L-Methionine; 1-O-methyl-Beta-D-glucuronate; L methionine R oxide; L Methionine S oxide; Magnesium; Manganese.
Boundary reactions, extracellular space, both ways: D-Mannitol; Molybdate; Methanesulfonate; Nitrous oxide; Nicotinate; Ammonium; NMN; Nitrite; Nitrate; Nitric oxide; O2; Octadecenoate (n-C18:1); Octanoate (n-C8:0); Oxalate; P-methyltoluene; Phenylacetaldehyde; Phenylethyl alcohol; Phenethylamine; Phosphoenolpyruvate; L-Phenylalanine; 7 Phenylheptanoic acid; 6 Phenylhexanoic acid; Protoheme; 8 Phenyloctanoic acid; 5 phenylvaleric acid; Phosphate; 1-Propanol; Phosphonate; L-Proline; L-Prolinylglycine; O-Phospho-L-serine; Pentanoate; Putrescine; Pyoverdine P putida specific; Alpha-D-Ribose 5-phosphate; Raffinose; D-Ribose; L-Rhamnose; Salmochelin-S4; Salmochelin-S4-Fe-III; D-Sorbitol; Selenate; D-Serine; L-Serine; Siroheme; Selenite; Sulfite; Sulfate; Spermidine; Staphyloferrin A; Staphyloferrin B; Sucrose; D-tartrate; Taurine; Thiamin; L-Threonine; L-Threonine O-3-phosphate; Thymine; Thymidine; 2 4 6 Trinitrotoluene; Toluene; Trehalose; L-Tryptophan; Thiosulfate; L-Tyrosine; Undecaprenyl diphosphate; Undecaprenyl phosphate; UMP; Uracil; Urea; L-Valine; Xanthosine; Xylotriose; D-Xylose; Xylan (4 backbone units, 1 glcur side chain); Xylobiose; Zinc.